A KEGG organism pathway
Organism: Paenibacillus polymyxa SC2 (Prokaryotes > Bacteria > Bacilli > Paenibacillus) (part 8 of 8)
Genes are placed on KEGG's reference pathway by orthology. The organism may not use every step.

[Further reactions]
Glutathione disulfide <=> Glutathione. Hydrogen peroxide + 2 Glutathione <=> Glutathione disulfide + 2 H2O (R00274, EC 1.11.1.9). Catalysed by glutathione peroxidase: bsaA1 (PPSC2_06395), bsaA3 (PPSC2_14185), bsaA5 (PPSC2_23490), gpo (PPSC2_24825).
Nitroalkane <=> Nitrite. Ethylnitronate + Oxygen + Reduced FMN <=> Acetaldehyde + Nitrite + FMN + H2O (R00025, EC 1.13.12.16). Catalysed by nitronate monooxygenase: npd (PPSC2_12255).
Peptide <=> L-Proline. Peptide + H2O <=> L-Proline + Peptide (R00135, EC 3.4.11.5). Catalysed by proline iminopeptidase: yclE (PPSC2_12000).
4-Hydroxy-2-oxoglutarate <=> Glyoxylate. 4-Hydroxy-2-oxoglutarate <=> Pyruvate + Glyoxylate (R00470, EC 4.1.3.42). Catalysed by 2-dehydro-3-deoxyphosphogluconate aldolase / (4S)-4-hydroxy-2-oxoglutarate aldolase: kdgA.
L-Asparagine <=> L-Aspartate. L-Asparagine + H2O <=> L-Aspartate + Ammonia (R00485, EC 3.5.1.1). Catalysed by L-asparaginase: ansB (PPSC2_04190), ansA (PPSC2_24650).
L-Asparagine <=> L-Aspartate. ATP + L-Aspartate + L-Glutamine + H2O <=> AMP + Diphosphate + L-Asparagine + L-Glutamate (R00578, EC 6.3.5.4). Catalysed by asparagine synthase (glutamine-hydrolysing): asnH (PPSC2_01185), asnB (PPSC2_06000), asnO (PPSC2_19755).
ITP <=> IMP. ITP + H2O <=> IMP + Diphosphate (R00720, EC 3.6.1.66). Catalysed by XTP/dITP diphosphohydrolase: asnO.
ITP <=> IDP. ATP + IDP <=> ADP + ITP (R00722, EC 2.7.4.6). Catalysed by nucleoside-diphosphate kinase: ndk.
Ethanol <=> Acetaldehyde. Ethanol + NADP+ <=> Acetaldehyde + NADPH + H+ (R00746, EC 1.1.1.2). Catalysed by alcohol dehydrogenase (NADP+): adhC1 (PPSC2_05035).
Ethanol <=> Acetaldehyde. Ethanol + NAD+ <=> Acetaldehyde + NADH + H+ (R00754, EC 1.1.1.1). Catalysed by S-(hydroxymethyl)glutathione dehydrogenase / alcohol dehydrogenase: adhB3; acetaldehyde dehydrogenase / alcohol dehydrogenase: adhE; alcohol dehydrogenase, propanol-preferring: adhA, adh3.
D-Sorbitol <=> D-Fructose. D-Sorbitol + NAD+ <=> D-Fructose + NADH + H+ (R00875, EC 1.1.1.14). Catalysed by L-iditol 2-dehydrogenase: gutB.
D-Ribose <=> D-Ribose 5-phosphate. ATP + D-Ribose <=> ADP + D-Ribose 5-phosphate (R01051, EC 2.7.1.15). Catalysed by ribokinase: rbsK (PPSC2_13315).
ADP-ribose <=> D-Ribose 5-phosphate. ADP-ribose + H2O <=> AMP + D-Ribose 5-phosphate (R01054, EC 3.6.1.13, 3.6.1.-). Catalysed by ADP-ribose diphosphatase: nudF (PPSC2_14945).
Butanal <=> Butanoyl-CoA. Butanal + CoA + NAD+ <=> Butanoyl-CoA + NADH + H+ (R01172, EC 1.2.1.10). Catalysed by acetaldehyde dehydrogenase / alcohol dehydrogenase: adhE.
O-Acetyl-L-homoserine <=> L-Homocysteine. O-Acetyl-L-homoserine + Hydrogen sulfide <=> L-Homocysteine + Acetate (R01287, EC 2.5.1.49). Catalysed by O-acetylhomoserine (thiol)-lyase: cysD.
2-Oxosuccinamate <=> Oxaloacetate. 2-Oxosuccinamate + H2O <=> Oxaloacetate + Ammonia (R00348, EC 3.5.1.3). Catalysed by omega-amidase: niT2.
Acyl-[acyl-carrier protein] <=> trans-2,3-Dehydroacyl-[acyl-carrier protein]. Acyl-[acyl-carrier protein] + NADP+ <=> trans-2,3-Dehydroacyl-[acyl-carrier protein] + NADPH + H+ (R01404, EC 1.3.1.10). Catalysed by enoyl-[acyl-carrier protein] reductase I: fusG.
1,4-beta-D-Xylan <=> D-Xylose. D-Xylose + 1,4-beta-D-Xylan <=> 1,4-beta-D-Xylan + H2O (R01433, EC 3.2.1.37). Catalysed by xylan 1,4-beta-xylosidase: xynB1 (PPSC2_16050); xylan 1,4-beta-xylosidase: xylA5 (PPSC2_24460).
D-Xylose <=> D-Xylonolactone. D-Xylose + NAD+ <=> D-Xylonolactone + NADH + H+ (R01429, EC 1.1.1.121, 1.1.1.175). Catalysed by D-xylose 1-dehydrogenase (NADP+, D-xylono-1,5-lactone-forming): PPSC2_10590.
D-Xylose <=> D-Xylonolactone. D-Xylose + NADP+ <=> D-Xylonolactone + NADPH + H+ (R01430, EC 1.1.1.179). Catalysed by D-xylose 1-dehydrogenase (NADP+, D-xylono-1,5-lactone-forming): PPSC2_10590.
D-Xylose <=> D-Xylulose (R01432, EC 5.3.1.5). Catalysed by xylose isomerase: xylA3.
Cob(I)alamin <=> Cobamide coenzyme. ATP + Cob(I)alamin <=> Triphosphate + Cobamide coenzyme (R01492, EC 2.5.1.17). Catalysed by cob(I)alamin adenosyltransferase: MMAB.
Deoxycytidine <=> dCMP. dCMP + H2O <=> Deoxycytidine + Orthophosphate (R01664, EC 3.1.3.5). Catalysed by 5'-nucleotidase / UDP-sugar diphosphatase: sasH.
Deoxycytidine <=> dCMP. ATP + Deoxycytidine <=> ADP + dCMP (R01666, EC 2.7.1.74). Catalysed by deoxyadenosine/deoxycytidine kinase: dck.
Butanoic acid <=> Butanoyl-CoA. Butanoyl-CoA + Acetate <=> Butanoic acid + Acetyl-CoA (R01179, EC 2.8.3.8). Catalysed by acetate CoA/acetoacetate CoA-transferase alpha subunit: atoD; acetate CoA/acetoacetate CoA-transferase beta subunit: atoA.
(R)-S-Lactoylglutathione <=> (R)-Lactate. (R)-S-Lactoylglutathione + H2O <=> Glutathione + (R)-Lactate (R01736, EC 3.1.2.6). Catalysed by hydroxyacylglutathione hydrolase: glxII (PPSC2_21135).
O-Acetyl-L-homoserine <=> L-Homoserine. Acetyl-CoA + L-Homoserine <=> CoA + O-Acetyl-L-homoserine (R01776, EC 2.3.1.31). Catalysed by homoserine O-succinyltransferase/O-acetyltransferase: metA.
O-Acetyl-L-homoserine <=> L-Homocysteine. O-Acetyl-L-homoserine + Thiosulfate + Thioredoxin + H+ <=> L-Homocysteine + Sulfite + Thioredoxin disulfide + Acetate (R02026). Catalysed by cystathionine gamma-synthase: metC1; O-acetylhomoserine (thiol)-lyase: cysD.
Imidazole-4-acetaldehyde <=> Imidazole-4-acetate. Imidazole-4-acetaldehyde + NAD+ + H2O <=> Imidazole-4-acetate + NADH + H+ (R04065, EC 1.2.1.3). Catalysed by aldehyde dehydrogenase (NAD+): fusE.
D-Mannitol 1-phosphate <=> D-Fructose 6-phosphate. D-Mannitol 1-phosphate + NAD+ <=> D-Fructose 6-phosphate + NADH + H+ (R00758, EC 1.1.1.17). Catalysed by mannitol-1-phosphate 5-dehydrogenase: mtlD (PPSC2_18830).
(S)-Lactaldehyde <=> Methylglyoxal. (S)-Lactaldehyde + NADP+ <=> Methylglyoxal + NADPH + H+ (R02260, EC 1.1.1.283). Catalysed by methylglyoxal/glyoxal reductase: ytbE (PPSC2_01645), yvgN (PPSC2_04330).
(S)-Lactaldehyde <=> Methylglyoxal. (S)-Lactaldehyde + NAD+ <=> Methylglyoxal + NADH + H+ (R10715, EC 1.1.1.6). Catalysed by glycerol dehydrogenase: gldA1, gldA3, gldA5.
Nicotinamide-beta-riboside <=> Nicotinamide. Nicotinamide-beta-riboside + Orthophosphate <=> Nicotinamide + alpha-D-Ribose 1-phosphate (R02294, EC 2.4.2.1). Catalysed by purine-nucleoside phosphorylase: deoD1; purine-nucleoside phosphorylase: deoD3.
Nicotinamide-beta-riboside <=> Nicotinamide D-ribonucleotide. Nicotinamide D-ribonucleotide + H2O <=> Nicotinamide-beta-riboside + Orthophosphate (R02323, EC 3.1.3.5). Catalysed by 5'-nucleotidase / UDP-sugar diphosphatase: sasH.
Nicotinamide D-ribonucleotide <=> NAD+. ATP + Nicotinamide D-ribonucleotide <=> Diphosphate + NAD+ (R00137, EC 2.7.7.18). Catalysed by nicotinate-nucleotide adenylyltransferase: nadD, PPSC2_27010.
Nicotinamide D-ribonucleotide <=> Nicotinamide. Nicotinamide D-ribonucleotide + Diphosphate <=> Nicotinamide + 5-Phospho-alpha-D-ribose 1-diphosphate (R01271, EC 2.4.2.12). Catalysed by nicotinamide phosphoribosyltransferase: PPSC2_27165.
L-Rhamnose <=> L-Rhamnulose (R02437, EC 5.3.1.14). Catalysed by L-rhamnose isomerase: rhaA (PPSC2_24735); L-rhamnose isomerase / sugar isomerase: xylA1 (PPSC2_11285).
L-Rhamnulose <=> L-Rhamnulose 1-phosphate. ATP + L-Rhamnulose <=> ADP + L-Rhamnulose 1-phosphate (R03014, EC 2.7.1.5). Catalysed by rhamnulokinase: yulC, rhaB.
L-Rhamnulose 1-phosphate <=> Glycerone phosphate. L-Rhamnulose 1-phosphate <=> Glycerone phosphate + (S)-Lactaldehyde (R02263, EC 4.1.2.19). Catalysed by rhamnulose-1-phosphate aldolase: rhaD.
Deoxycytidine <=> Deoxyuridine. Deoxycytidine + H2O <=> Deoxyuridine + Ammonia (R02485, EC 3.5.4.5). Catalysed by cytidine deaminase: cdd.
Deoxyuridine <=> dUMP. ATP + Deoxyuridine <=> ADP + dUMP (R02099, EC 2.7.1.21). Catalysed by thymidine kinase: tdk, PPSC2_27905.
Deoxyuridine <=> dUMP. dUMP + H2O <=> Deoxyuridine + Orthophosphate (R02102, EC 3.1.3.5). Catalysed by 5'-nucleotidase / UDP-sugar diphosphatase: sasH.
Deoxyuridine <=> Uracil. Deoxyuridine + Orthophosphate <=> Uracil + 2-Deoxy-D-ribose 1-phosphate (R02484, EC 2.4.2.2, 2.4.2.1). Catalysed by pyrimidine-nucleoside phosphorylase: pdp; purine-nucleoside phosphorylase: deoD1; purine-nucleoside phosphorylase: deoD3.
Mannitol <=> D-Mannitol 1-phosphate. Protein N(pi)-phospho-L-histidine + Mannitol <=> Protein histidine + D-Mannitol 1-phosphate (R02704, EC 2.7.1.197). Catalysed by mannitol PTS system EIIA component: mtlA1 (PPSC2_18835); mannitol PTS system EIICBA or EIICB component: mtlA3 (PPSC2_18845).
beta-D-Fructose 6-phosphate <=> alpha-D-Glucose 6-phosphate. alpha-D-Glucose 6-phosphate <=> beta-D-Fructose 6-phosphate (R02740, EC 5.3.1.9). Catalysed by glucose-6-phosphate isomerase: pgi.
2-Deoxy-D-ribose 1-phosphate <=> 2-Deoxy-D-ribose 5-phosphate (R02749, EC 5.4.2.7). Catalysed by phosphopentomutase: deoB.
2-Deoxy-D-ribose 5-phosphate <=> D-Glyceraldehyde 3-phosphate. 2-Deoxy-D-ribose 5-phosphate <=> D-Glyceraldehyde 3-phosphate + Acetaldehyde (R01066, EC 4.1.2.4). Catalysed by deoxyribose-phosphate aldolase: dra (PPSC2_21860).
2-Deoxy-D-ribose 5-phosphate <=> Deoxyribose. 2-Deoxy-D-ribose 5-phosphate + ADP <=> Deoxyribose + ATP (R02750, EC 2.7.1.15). Catalysed by ribokinase: rbsK.
3-Oxoacyl-[acyl-carrier protein] <=> (3R)-3-Hydroxyacyl-[acyl-carrier protein]. (3R)-3-Hydroxyacyl-[acyl-carrier protein] + NADP+ <=> 3-Oxoacyl-[acyl-carrier protein] + NADPH + H+ (R02767, EC 1.1.1.100). Catalysed by 3-oxoacyl-[acyl-carrier protein] reductase: scd, fabG5, fabG7, PPSC2_12080, fabG1, fabG11, fabG15, PPSC2_24835.
(3R)-3-Hydroxyacyl-[acyl-carrier protein] <=> trans-2,3-Dehydroacyl-[acyl-carrier protein]. (3R)-3-Hydroxyacyl-[acyl-carrier protein] <=> trans-2,3-Dehydroacyl-[acyl-carrier protein] + H2O (R10208, EC 4.2.1.59). Catalysed by 3-hydroxyacyl-[acyl-carrier-protein] dehydratase: fusB, fabZ3.
UDP-N-acetylmuramoyl-L-alanine <=> UDP-N-acetylmuramoyl-L-alanyl-D-glutamate. ATP + UDP-N-acetylmuramoyl-L-alanine + D-Glutamate <=> ADP + Orthophosphate + UDP-N-acetylmuramoyl-L-alanyl-D-glutamate (R02783, EC 6.3.2.9). Catalysed by UDP-N-acetylmuramoylalanine--D-glutamate ligase: murD (PPSC2_16615).
UDP-N-acetylmuramoyl-L-alanyl-gamma-D-glutamyl-L-lysine <=> UDPMurNAc(oyl-L-Ala-D-gamma-Glu-L-Lys-D-Ala-D-Ala). ATP + UDP-N-acetylmuramoyl-L-alanyl-gamma-D-glutamyl-L-lysine + D-Alanyl-D-alanine <=> ADP + Orthophosphate + UDPMurNAc(oyl-L-Ala-D-gamma-Glu-L-Lys-D-Ala-D-Ala) (R04573, EC 6.3.2.10). Catalysed by UDP-N-acetylmuramoyl-tripeptide--D-alanyl-D-alanine ligase: murF.
UDPMurNAc(oyl-L-Ala-D-gamma-Glu-L-Lys-D-Ala-D-Ala) <=> MurAc(oyl-L-Ala-D-gamma-Glu-L-Lys-D-Ala-D-Ala)-diphospho-undecaprenol. UDPMurNAc(oyl-L-Ala-D-gamma-Glu-L-Lys-D-Ala-D-Ala) + di-trans,poly-cis-Undecaprenyl phosphate <=> UMP + MurAc(oyl-L-Ala-D-gamma-Glu-L-Lys-D-Ala-D-Ala)-diphospho-undecaprenol (R05629, EC 2.7.8.13). Catalysed by phospho-N-acetylmuramoyl-pentapeptide-transferase: mraY.
MurAc(oyl-L-Ala-D-gamma-Glu-L-Lys-D-Ala-D-Ala)-diphospho-undecaprenol <=> Undecaprenyl-diphospho-N-acetylmuramoyl-(N-acetylglucosamine)-L-alanyl-gamma-D-glutamyl-L-lysyl-D-alanyl-D-alanine. MurAc(oyl-L-Ala-D-gamma-Glu-L-Lys-D-Ala-D-Ala)-diphospho-undecaprenol + UDP-N-acetyl-alpha-D-glucosamine <=> Undecaprenyl-diphospho-N-acetylmuramoyl-(N-acetylglucosamine)-L-alanyl-gamma-D-glutamyl-L-lysyl-D-alanyl-D-alanine + UDP (R05662, EC 2.4.1.227). Catalysed by UDP-N-acetylglucosamine--N-acetylmuramyl-(pentapeptide) pyrophosphoryl-undecaprenol N-acetylglucosamine transferase: murG1, murG3.
XTP <=> Xanthosine 5'-phosphate. XTP + H2O <=> Xanthosine 5'-phosphate + Diphosphate (R02720, EC 3.6.1.66). Catalysed by XTP/dITP diphosphohydrolase: asnO.
Pantetheine <=> Pantetheine 4'-phosphate. ATP + Pantetheine <=> ADP + Pantetheine 4'-phosphate (R02971, EC 2.7.1.33). Catalysed by type III pantothenate kinase: panK.
3-Mercaptolactate <=> Mercaptopyruvate. 3-Mercaptolactate + NAD+ <=> Mercaptopyruvate + NADH + H+ (R03104, EC 1.1.1.27). Catalysed by L-lactate dehydrogenase: ldh1, ldh3.
UDP-N-acetylmuramoyl-L-alanine <=> UDP-N-acetylmuramate. ATP + UDP-N-acetylmuramate + L-Alanine <=> ADP + Orthophosphate + UDP-N-acetylmuramoyl-L-alanine (R03193, EC 6.3.2.8). Catalysed by UDP-N-acetylmuramate--alanine ligase: murC (PPSC2_19425), PPSC2_27940.
O-Acetyl-L-homoserine <=> L-Cystathionine. O-Acetyl-L-homoserine + L-Cysteine <=> L-Cystathionine + Acetate (R03217, EC 2.5.1.48). Catalysed by cystathionine gamma-synthase: metC1.
4-Trimethylammoniobutanal <=> 4-Trimethylammoniobutanoate. 4-Trimethylammoniobutanal + NAD+ + H2O <=> 4-Trimethylammoniobutanoate + NADH + H+ (R03283, EC 1.2.1.3). Catalysed by aldehyde dehydrogenase (NAD+): fusE.
2-Carboxy-2,5-dihydro-5-oxofuran-2-acetate <=> 2-Oxo-2,3-dihydrofuran-5-acetate. 2-Carboxy-2,5-dihydro-5-oxofuran-2-acetate <=> 2-Oxo-2,3-dihydrofuran-5-acetate + CO2 (R03470, EC 4.1.1.44). Catalysed by 4-carboxymuconolactone decarboxylase: yphJ (PPSC2_08475).
2',3'-Cyclic AMP <=> 3'-AMP. 2',3'-Cyclic AMP + H2O <=> 3'-AMP (R03537, EC 3.1.4.16). Catalysed by 2',3'-cyclic-nucleotide 2'-phosphodiesterase / 3'-nucleotidase: cpdB1 (PPSC2_02370), cpdB3 (PPSC2_21775); 2',3'-cyclic-nucleotide 2'-phosphodiesterase: ymdB (PPSC2_10260).
3'-AMP <=> Adenosine. 3'-AMP + H2O <=> Adenosine + Orthophosphate (R01562, EC 3.1.3.6). Catalysed by 2',3'-cyclic-nucleotide 2'-phosphodiesterase / 3'-nucleotidase: cpdB1, cpdB3.
2',3'-Cyclic UMP <=> 3'-UMP. 2',3'-Cyclic UMP + H2O <=> 3'-UMP (R03538, EC 3.1.4.16). Catalysed by 2',3'-cyclic-nucleotide 2'-phosphodiesterase / 3'-nucleotidase: cpdB1, cpdB3; 2',3'-cyclic-nucleotide 2'-phosphodiesterase: ymdB.
3'-UMP <=> Uridine. 3'-UMP + H2O <=> Uridine + Orthophosphate (R01877, EC 3.1.3.6). Catalysed by 2',3'-cyclic-nucleotide 2'-phosphodiesterase / 3'-nucleotidase: cpdB1, cpdB3.
Carbamate <=> Carbamoyl phosphate. ATP + Carbamate <=> ADP + Carbamoyl phosphate (R01395, EC 6.3.5.5). Catalysed by carbamoyl-phosphate synthase large subunit: carB; carbamoyl-phosphate synthase small subunit: carA.
L-Selenocysteine <=> L-Alanine + Hydrogen selenide. L-Selenocysteine + Reduced acceptor <=> Hydrogen selenide + L-Alanine + Acceptor (R03599, EC 4.4.1.16). Catalysed by cysteine desulfurase / selenocysteine lyase: csd (PPSC2_07990).
Glutaminyl-tRNA <=> L-Glutamine. ATP + L-Glutamine + tRNA(Gln) <=> AMP + Diphosphate + Glutaminyl-tRNA (R03652, EC 6.1.1.18). Catalysed by glutaminyl-tRNA synthetase: glnS (PPSC2_23450).
Phylloquinone <=> Phylloquinol. Phylloquinone + NADH + H+ <=> Phylloquinol + NAD+ (R03816, EC 1.6.5.2). Catalysed by NAD(P)H dehydrogenase (quinone): M1-870, PPSC2_09565, PPSC2_18515; NAD(P)H dehydrogenase (quinone): wrbA; NAD(P)H dehydrogenase (quinone): nmrA, PPSC2_25000.
Glutaminyl-tRNA <=> L-Glutamyl-tRNA(Gln). Glutaminyl-tRNA + L-Glutamate + Orthophosphate + ADP <=> L-Glutamyl-tRNA(Gln) + L-Glutamine + ATP + H2O (R03905, EC 6.3.5.7). Catalysed by aspartyl-tRNA(Asn)/glutamyl-tRNA(Gln) amidotransferase subunit A: gatA3 (PPSC2_17275), gatA5 (PPSC2_21115); aspartyl-tRNA(Asn)/glutamyl-tRNA(Gln) amidotransferase subunit B: gatB (PPSC2_21110); aspartyl-tRNA(Asn)/glutamyl-tRNA(Gln) amidotransferase subunit C: gatC (PPSC2_21120).
L-Glutamyl-tRNA(Gln) <=> L-Glutamate. ATP + L-Glutamate + tRNA(Gln) <=> AMP + Diphosphate + L-Glutamyl-tRNA(Gln) (R03651, EC 6.1.1.24). Catalysed by nondiscriminating glutamyl-tRNA synthetase: gltX3.
2',3'-Cyclic CMP <=> 3'-CMP. 2',3'-Cyclic CMP + H2O <=> 3'-CMP (R03929, EC 3.1.4.16). Catalysed by 2',3'-cyclic-nucleotide 2'-phosphodiesterase / 3'-nucleotidase: cpdB1, cpdB3; 2',3'-cyclic-nucleotide 2'-phosphodiesterase: ymdB.
3'-CMP <=> Cytidine. 3'-CMP + H2O <=> Cytidine + Orthophosphate (R02370, EC 3.1.3.6). Catalysed by 2',3'-cyclic-nucleotide 2'-phosphodiesterase / 3'-nucleotidase: cpdB1, cpdB3.
alpha-D-Galactosyl-(1->4)-beta-D-galactosyl-(1->4)-beta-D-glucosyl-(1<->1)-ceramide <=> Lactosylceramide. alpha-D-Galactosyl-(1->4)-beta-D-galactosyl-(1->4)-beta-D-glucosyl-(1<->1)-ceramide + H2O <=> D-Galactose + Lactosylceramide (R03618, EC 3.2.1.22). Catalysed by alpha-galactosidase: melA5; alpha-galactosidase: melA1, melA3, melA9, rafA.
5-Hydroxyindoleacetaldehyde <=> 5-Hydroxyindoleacetate. 5-Hydroxyindoleacetaldehyde + NAD+ + H2O <=> 5-Hydroxyindoleacetate + H+ + NADH (R04903, EC 1.2.1.3). Catalysed by aldehyde dehydrogenase (NAD+): fusE.
L-Selenocysteine <=> L-Selenocystathionine. O-Phosphorylhomoserine + L-Selenocysteine <=> L-Selenocystathionine + Orthophosphate (R04944, EC 2.5.1.48). Catalysed by cystathionine gamma-synthase: metC1.
L-Selenocystathionine <=> Selenohomocysteine. L-Selenocystathionine + H2O <=> Selenohomocysteine + Ammonia + Pyruvate (R04941, EC 4.4.1.13). Catalysed by cysteine-S-conjugate beta-lyase: metC3.
Selenohomocysteine <=> L-Selenomethionine. Selenohomocysteine + 5-Methyltetrahydropteroyltri-L-glutamate <=> L-Selenomethionine + Tetrahydropteroyltri-L-glutamate (R09365, EC 2.1.1.13, 2.1.1.14). Catalysed by 5-methyltetrahydrofolate--homocysteine methyltransferase: metH; 5-methyltetrahydropteroyltriglutamate--homocysteine methyltransferase: metE; methionine synthase / methylenetetrahydrofolate reductase (NADH): yitJ.
L-Selenomethionine <=> Selenomethionyl-tRNA(Met). ATP + L-Selenomethionine + tRNA(Met) <=> AMP + Diphosphate + Selenomethionyl-tRNA(Met) (R04773, EC 6.1.1.10). Catalysed by methionyl-tRNA synthetase: metS (PPSC2_15215).
L-Selenocysteine <=> L-Selenocystathionine. O-Succinyl-L-homoserine + L-Selenocysteine <=> L-Selenocystathionine + Succinate (R04946, EC 2.5.1.48). Catalysed by cystathionine gamma-synthase: metC1.
D-Urobilinogen <=> Bilirubin beta-diglucuronide. Bilirubin beta-diglucuronide + 2 H2O + 3 Reduced acceptor <=> D-Urobilinogen + 2 D-Glucuronate + 3 Acceptor (R04979, EC 3.2.1.31). Catalysed by beta-glucuronidase: gusB.
2',3'-Cyclic GMP <=> Guanosine 3'-phosphate. 2',3'-Cyclic GMP + H2O <=> Guanosine 3'-phosphate (R05135, EC 3.1.4.16). Catalysed by 2',3'-cyclic-nucleotide 2'-phosphodiesterase / 3'-nucleotidase: cpdB1, cpdB3; 2',3'-cyclic-nucleotide 2'-phosphodiesterase: ymdB.
Guanosine 3'-phosphate <=> Guanosine. Guanosine 3'-phosphate + H2O <=> Guanosine + Orthophosphate (R02148, EC 3.1.3.6). Catalysed by 2',3'-cyclic-nucleotide 2'-phosphodiesterase / 3'-nucleotidase: cpdB1, cpdB3.
trans-3-Chloroacrylic acid <=> trans-3-Chloroallyl aldehyde. trans-3-Chloroallyl aldehyde + H2O <=> trans-3-Chloroacrylic acid + 2 H+ (R05237, EC 1.2.1.3). Catalysed by aldehyde dehydrogenase (NAD+): fusE.
trans-3-Chloroallyl aldehyde <=> trans-3-Chloro-2-propene-1-ol. trans-3-Chloro-2-propene-1-ol + NAD+ <=> trans-3-Chloroallyl aldehyde + NADH + H+ (R05233, EC 1.1.1.1). Catalysed by S-(hydroxymethyl)glutathione dehydrogenase / alcohol dehydrogenase: adhB3; acetaldehyde dehydrogenase / alcohol dehydrogenase: adhE; alcohol dehydrogenase, propanol-preferring: adhA, adh3.
cis-3-Chloroacrylic acid <=> cis-3-Chloroallyl aldehyde. cis-3-Chloroallyl aldehyde + H2O <=> cis-3-Chloroacrylic acid + 2 H+ (R05238, EC 1.2.1.3). Catalysed by aldehyde dehydrogenase (NAD+): fusE.
cis-3-Chloroallyl aldehyde <=> cis-3-Chloro-2-propene-1-ol. cis-3-Chloro-2-propene-1-ol + NAD+ <=> cis-3-Chloroallyl aldehyde + NADH + H+ (R05234, EC 1.1.1.1). Catalysed by S-(hydroxymethyl)glutathione dehydrogenase / alcohol dehydrogenase: adhB3; acetaldehyde dehydrogenase / alcohol dehydrogenase: adhE; alcohol dehydrogenase, propanol-preferring: adhA, adh3.
Chloroacetic acid <=> Chloroacetaldehyde. Chloroacetaldehyde + NAD+ + H2O <=> Chloroacetic acid + NADH + H+ (R05286, EC 1.2.1.3). Catalysed by aldehyde dehydrogenase (NAD+): fusE.
Chloroacetic acid <=> Glycolate. Chloroacetic acid + H2O <=> Glycolate + Hydrochloric acid (R05287, EC 3.8.1.2). Catalysed by 2-haloacid dehalogenase: yfnB (PPSC2_02730), yjjG (PPSC2_12005).
4-Chlorocatechol <=> 5-Chloro-2-hydroxymuconic semialdehyde. 4-Chlorocatechol + Oxygen <=> 5-Chloro-2-hydroxymuconic semialdehyde (R05406, EC 1.13.11.2). Catalysed by catechol 2,3-dioxygenase: yfiE.
L-Allothreonine <=> Glycine. L-Allothreonine <=> Glycine + Acetaldehyde (R06171, EC 4.1.2.48). Catalysed by threonine aldolase: ltaE.
(R)-Lipoate <=> Lipoyl-AMP. ATP + (R)-Lipoate <=> Diphosphate + Lipoyl-AMP (R07770, EC 6.3.1.20). Catalysed by lipoate---protein ligase: yhfJ.
scyllo-Inositol <=> 2,4,6/3,5-Pentahydroxycyclohexanone. scyllo-Inositol + NADP+ <=> 2,4,6/3,5-Pentahydroxycyclohexanone + NADPH + H+ (R09954, EC 1.1.1.-). Catalysed by scyllo-inositol 2-dehydrogenase (NADP+): yulF (PPSC2_04620), PPSC2_12930.
Linamarin <=> Acetone cyanohydrin. Linamarin + H2O <=> Acetone cyanohydrin + beta-D-Glucose (R10040, EC 3.2.1.21). Catalysed by beta-glucosidase: bglX, bglB, bglC1, PPSC2_23815; beta-glucosidase: bglA7, bgl.
Maltose 6'-phosphate <=> Maltose. Maltose 6'-phosphate + H2O <=> Maltose + Orthophosphate (R10486, EC 3.1.3.90). Catalysed by maltose 6'-phosphate phosphatase: M1-449 (PPSC2_01535).
Propane-1,2-diol <=> Hydroxyacetone. Propane-1,2-diol + NAD+ <=> Hydroxyacetone + NADH + H+ (R10717, EC 1.1.1.6). Catalysed by glycerol dehydrogenase: gldA1, gldA3, gldA5.
(S)-2-Aminobutanoate <=> 2-Oxobutanoate. (S)-2-Aminobutanoate + 2-Oxoglutarate <=> 2-Oxobutanoate + L-Glutamate (R10991, EC 2.6.1.42). Catalysed by branched-chain amino acid aminotransferase: ilvE.
(R)-Lipoate <=> Enzyme N6-(lipoyl)lysine. ATP + (R)-Lipoate + [Lipoyl-carrier protein]-L-lysine <=> Protein N6-(lipoyl)lysine + AMP + Diphosphate (R11143, EC 6.3.1.20). Catalysed by lipoate---protein ligase: yhfJ.
Isomaltose <=> D-Glucose. Isomaltose + H2O <=> alpha-D-Glucose + D-Glucose (R01718, EC 3.2.1.10). Catalysed by oligo-1,6-glucosidase: malL.
Acyl-[acyl-carrier protein] <=> Acyl phosphate. Acyl-[acyl-carrier protein] + Orthophosphate <=> Acyl phosphate + Acyl-carrier protein (R12240, EC 2.3.1.274). Catalysed by phosphate acyltransferase: plsX (PPSC2_09660).
(R)-Lipoate <=> Lipoylprotein. ATP + (R)-Lipoate + Glycine cleavage system H <=> Lipoylprotein + AMP + Diphosphate (R12433, EC 6.3.1.20). Catalysed by lipoate---protein ligase: yhfJ.
Dihydrolipoate <=> Dihydrolipoyl-AMP. ATP + Dihydrolipoate <=> Dihydrolipoyl-AMP + Diphosphate (R12434). Catalysed by lipoate---protein ligase: yhfJ.
Daidzin <=> Daidzein. Daidzin + H2O <=> Daidzein + beta-D-Glucose (R13051, EC 3.2.1.21). Catalysed by beta-glucosidase: bglX, bglB, bglC1, PPSC2_23815; beta-glucosidase: bglA7, bgl.
Acyl-[acyl-carrier protein] + Malonyl-[acyl-carrier protein] <=> 3-Oxoacyl-[acyl-carrier protein] + CO2 + Acyl-carrier protein (R02768, EC 2.3.1.179). Catalysed by 3-oxoacyl-[acyl-carrier-protein] synthase II: fusC, fabFB, fabF3.

[Other genes on the map]
atpB (PPSC2_23275): ATP synthase F0 subunit A [K02108]
atpF (PPSC2_23265): ATP synthase F0F1 subunit B [K02109]
atpE (PPSC2_23270): ATP synthase F0F1 subunit C [K02110]
atpA (PPSC2_23255): ATP F0F1 synthase subunit alpha [K02111; EC 7.1.2.2, 7.2.2.1]
atpD (PPSC2_23245): ATP F0F1 synthase subunit beta [K02112; EC 7.1.2.2, 7.2.2.1]
atpH (PPSC2_23260): ATP synthase F0F1 subunit delta [K02113]
atpC (PPSC2_23240): ATP synthase F1 subunit epsilon [K02114]
atpG (PPSC2_23250): ATP F0F1 synthase subunit gamma [K02115]
cyoC (PPSC2_21515): cytochrome o ubiquinol oxidase subunit III [K02299]
cyoD (PPSC2_21510): heme transporter CcmD [K02300]
nagB (PPSC2_19970): glucosamine-6-phosphate deaminase [K02564; EC 3.5.99.6]
pdpF1 (PPSC2_15350): carboxypeptidase [K03693]
pdpF3 (PPSC2_15600): carboxypeptidase [K03693]
yumB (PPSC2_20390): NADH dehydrogenase [K03885; EC 1.6.5.9]
ndh3 (PPSC2_24250): pyridine nucleotide-disulfide oxidoreductase [K03885; EC 1.6.5.9]
dacA1 (PPSC2_00445): peptidase M15 [K07258; EC 3.4.16.4]
dacB (PPSC2_14800): peptidase M15 [K07258; EC 3.4.16.4]
dacF (PPSC2_14900): D-alanyl-D-alanine carboxypeptidase [K07258; EC 3.4.16.4]
dacA3 (PPSC2_25395): peptidase M15 [K07258; EC 3.4.16.4]
yodJ (PPSC2_02955): peptidase M15 [K07260; EC 3.4.17.14]
spoVD (PPSC2_16635): stage V sporulation protein D [K08384]
pbpB (PPSC2_16640): stage V sporulation protein D [K08724]
pbpF (PPSC2_13955): penicillin-binding protein [K12555; EC 2.4.99.28, 3.4.16.4]
M1-1022 (PPSC2_04420): Crp/Fnr family transcriptional regulator [K16937; EC 1.8.5.2]
pbpG (PPSC2_00605): carboxypeptidase [K21464; EC 2.4.99.28, 3.4.16.4]
pbp3 (PPSC2_20565): cell division protein FtsI [K21465]

The pathway described above: Metabolic pathways - Paenibacillus polymyxa SC2
KEGG pathway ppm01100

[Modules complete in this genome]
Valine/isoleucine biosynthesis, pyruvate => valine / 2-oxobutanoate => isoleucine (M00019)
Serine biosynthesis, glycerate-3P => serine (M00020)
Cysteine biosynthesis, serine => cysteine (M00021)
Shikimate pathway, phosphoenolpyruvate + erythrose-4P => chorismate (M00022)
Tetrahydrofolate biosynthesis, GTP => THF (M00126)
C10-C20 isoprenoid biosynthesis, bacteria (M00364)
Histidine biosynthesis, PRPP => histidine (M00026)
Ornithine biosynthesis, glutamate => ornithine (M00028)
De novo purine biosynthesis, PRPP + glutamine => IMP (M00048)
Adenine ribonucleotide biosynthesis, IMP => ADP,ATP (M00049)
Guanine ribonucleotide biosynthesis, IMP => GDP,GTP (M00050)
Pyrimidine ribonucleotide biosynthesis, UMP => UDP/UTP,CDP/CTP (M00052)
Deoxyribonucleotide biosynthesis, ADP/GDP/CDP/UDP => dATP/dGTP/dCTP/dUTP (M00053)
Methionine salvage pathway (M00034)
beta-Oxidation, acyl-CoA synthesis (M00086)
Glucuronate degradation, glucuronate => pyruvate + glyceraldehyde-3P (M00061)
C1-unit interconversion, prokaryotes (M00140)
Formaldehyde assimilation, ribulose monophosphate pathway (M00345)
Citrate cycle, first carbon oxidation, oxaloacetate => 2-oxoglutarate (M00010)
Citrate cycle, second carbon oxidation, 2-oxoglutarate => oxaloacetate (M00011)
Glycolysis, core module involving three-carbon compounds (M00002)
Pentose phosphate pathway (Pentose phosphate cycle) (M00004)
PRPP biosynthesis, ribose-5P => PRPP (M00005)
Pentose phosphate pathway, oxidative phase, glucose-6P => ribulose-5P (M00006)
Glycolysis (Embden-Meyerhof pathway), glucose => pyruvate (M00001)
NAD biosynthesis, aspartate => quinolinate => NAD (M00115)
Pantothenate biosynthesis, valine/L-aspartate => pantothenate (M00119)
Lysine biosynthesis, acetyl-DAP pathway, aspartate => lysine (M00525)
Pentose phosphate pathway, non-oxidative phase, fructose-6P => ribose-5P (M00007)
Citrate cycle (TCA cycle, Krebs cycle) (M00009)
Proline biosynthesis, glutamate => proline (M00015)
Methionine biosynthesis, aspartate => homoserine => methionine (M00017)
Threonine biosynthesis, aspartate => homoserine => threonine (M00018)
Coenzyme A biosynthesis, pantothenate => CoA (M00120)
Heme biosynthesis, plants and bacteria, glutamate => heme (M00121)
Cobalamin biosynthesis, cobyrinate a,c-diamide => cobalamin (M00122)
C5 isoprenoid biosynthesis, non-mevalonate pathway (M00096)
UDP-Glc biosynthesis, Glc => UDP-Glc (M00549)
Glycine cleavage system (M00621)
Galactose degradation, Leloir pathway, galactose => alpha-D-glucose-1P (M00632)
Assimilatory nitrate reduction, nitrate => ammonia (M00531)
UDP-Gal biosynthesis, Gal => UDP-Gal (M00554)
Isoleucine biosynthesis, threonine => 2-oxobutanoate => isoleucine (M00570)
Galacturonate degradation, bacteria, galacturonate => pyruvate + glyceraldehyde-3P (M00631)
F-type ATPase, prokaryotes and chloroplasts (M00157)
Phosphate acetyltransferase-acetate kinase pathway, acetyl-CoA => acetate (M00579)
Pentose phosphate pathway, archaea, fructose-6P => ribose-5P (M00580)
Leucine biosynthesis, 2-oxoisovalerate => 2-oxoisocaproate (M00432)
Fatty acid biosynthesis, initiation (M00082)
Fatty acid biosynthesis, elongation (M00083)
CAM (Crassulacean acid metabolism), dark (M00168)
Pyruvate oxidation, pyruvate => acetyl-CoA (M00307)
Phosphatidylcholine (PC) biosynthesis, PE => PC (M00091)
Phosphatidylethanolamine (PE) biosynthesis, PA => PS => PE (M00093)
Arginine biosynthesis, ornithine => arginine (M00844)
dTDP-L-Rha biosynthesis, Glc-1P => dTDP-L-Rha (M00793)
Glycogen biosynthesis, glucose-1P => glycogen/starch (M00854)
Lipoic acid biosynthesis, plants and bacteria, octanoyl-ACP => dihydrolipoyl-E2/H (M00881)
Molybdenum cofactor biosynthesis, GTP => molybdenum cofactor (M00880)
Pyrimidine deoxyribonucleotide biosynthesis, UDP => dTTP (M00938)
Heme biosynthesis, bacteria, glutamyl-tRNA => coproporphyrin III => heme (M00926)
UDP-GlcNAc biosynthesis, prokaryotes, Fru-6P => UDP-GlcNAc (M00909)
Pyridoxal phosphate biosynthesis, R5P + glyceraldehyde-3P + glutamine => pyridoxal-P (M00916)
Thiamine salvage pathway, HMP/HET => TMP (M00899)
UDP-MurNAc biosynthesis, Fru-6P => UDP-MurNAc (M00995)
GDP-L-Fuc biosynthesis, GDP-Man => GDP-L-Fuc (M01016)
PreQ1 biosynthesis, GTP => 7-Aminomethyl-7-deazaguanine (M00988)

[Related pathways]
Glycolysis / Gluconeogenesis; Citrate cycle (TCA cycle); Pentose phosphate pathway; Pentose and glucuronate interconversions; Fructose and mannose metabolism; Galactose metabolism; Ascorbate and aldarate metabolism; Fatty acid biosynthesis; Fatty acid degradation; Ubiquinone and other terpenoid-quinone biosynthesis; Oxidative phosphorylation; Arginine biosynthesis; Purine metabolism; Pyrimidine metabolism; Alanine, aspartate and glutamate metabolism; Glycine, serine and threonine metabolism; Monobactam biosynthesis; Cysteine and methionine metabolism; Valine, leucine and isoleucine degradation; Valine, leucine and isoleucine biosynthesis; Lysine biosynthesis; Lysine degradation; Arginine and proline metabolism; Carbapenem biosynthesis; Histidine metabolism; Tyrosine metabolism; Phenylalanine metabolism; Chlorocyclohexane and chlorobenzene degradation; Benzoate degradation; Tryptophan metabolism; Phenylalanine, tyrosine and tryptophan biosynthesis; Novobiocin biosynthesis; beta-Alanine metabolism; Taurine and hypotaurine metabolism; Phosphonate and phosphinate metabolism; Selenocompound metabolism; Cyanoamino acid metabolism; D-Amino acid metabolism; Glutathione metabolism; Starch and sucrose metabolism; Other glycan degradation; Amino sugar and nucleotide sugar metabolism; Streptomycin biosynthesis; Polyketide sugar unit biosynthesis; Acarbose and validamycin biosynthesis; O-Antigen nucleotide sugar biosynthesis; O-Antigen repeat unit biosynthesis; Exopolysaccharide biosynthesis; Peptidoglycan biosynthesis; Teichoic acid biosynthesis; Glycerolipid metabolism; Inositol phosphate metabolism; Glycerophospholipid metabolism; Sphingolipid metabolism; Pyruvate metabolism; Xylene degradation; Chloroalkane and chloroalkene degradation; Naphthalene degradation; Aminobenzoate degradation; Glyoxylate and dicarboxylate metabolism; Propanoate metabolism; Styrene degradation; Butanoate metabolism; C5-Branched dibasic acid metabolism; One carbon pool by folate; Methane metabolism; Thiamine metabolism; Riboflavin metabolism; Vitamin B6 metabolism; Nicotinate and nicotinamide metabolism; Pantothenate and CoA biosynthesis; Biotin metabolism; Lipoic acid metabolism; Folate biosynthesis; Porphyrin metabolism; Terpenoid backbone biosynthesis; Nitrogen metabolism; Sulfur metabolism; Degradation of flavonoids; Biosynthesis of various antibiotics; Biosynthesis of various plant secondary metabolites
